One subsystem of AGORA2 Helicobacter pylori HP260BFii, a genome-scale metabolic model of Helicobacter pylori HP260BFii, version 2.01: 12 reactions and 7 genes.
Reactions are grouped by the subsystem they have in other AGORA2 strains.

1. hydroxycinnamoyl-CoA:anthocyanidin 3,5-diglucoside 5-O-glucoside-6-O-hydroxycinnamoyltransferase
   Caffeoyl-CoA + Pelargonidin 3,5-di-beta-D-glucoside ⇌ CoA + H+ + Pelargonidin 3-glucoside 5-caffeoylglucoside  (cytoplasm)
   Genes: HMPREF1451_RS03545

2. hydroxycinnamoyl-CoA:anthocyanidin 3,5-diglucoside 5-O-glucoside-6-O-hydroxycinnamoyltransferase
   Caffeoyl-CoA + Delphinidin 3,5-diglucoside ⇌ CoA + Delphinidin 3-glucoside 5-caffoyl-glucoside + H+  (cytoplasm)
   Genes: HMPREF1451_RS03545

3. hydroxycinnamoyl-CoA:anthocyanidin 3,5-diglucoside 5-O-glucoside-6-O-hydroxycinnamoyltransferase
   4-coumaroyl-CoA(4-) + Pelargonidin 3,5-di-beta-D-glucoside ⇌ Pelargonidin 3-O-beta-D-glucoside 5-O-(6-coumaroyl-beta-D-glucoside) + CoA  (cytoplasm)
   Genes: HMPREF1451_RS03545

4. hydroxycinnamoyl-CoA:anthocyanidin 3,5-diglucoside 5-O-glucoside-6-O-hydroxycinnamoyltransferase
   4-coumaroyl-CoA(4-) + Delphinidin 3,5-diglucoside ⇌ Delphinidin 3-O-beta-D-glucoside 5-O-(6-coumaroyl-beta-D-glucoside) + CoA  (cytoplasm)
   Genes: HMPREF1451_RS03545

5. hydroxycinnamoyl-CoA:anthocyanidin 3,5-diglucoside 5-O-glucoside-6-O-hydroxycinnamoyltransferase
   Caffeoyl-CoA + Cyanin ⇌ Cyanidin 3-glucoside 5-caffeoylglucoside + CoA + H+  (cytoplasm)
   Genes: HMPREF1451_RS03545

6. hydroxycinnamoyl-CoA:anthocyanidin 3,5-diglucoside 5-O-glucoside-6-O-hydroxycinnamoyltransferase
   4-coumaroyl-CoA(4-) + Cyanin ⇌ Cyanidin 3-O-beta-D-glucoside 5-O-(6-coumaroyl-beta-D-glucoside) + CoA  (cytoplasm)
   Genes: HMPREF1451_RS03545

7. Malonyl-CoA:anthranilate N-malonyltransferase
   anthranilate + Malonyl-CoA ⇌ CoA + N-Malonylanthranilate  (cytoplasm)
   Genes: HMPREF1451_RS04615

8. S-adenosyl-L-methionine:16-methoxy-2,3-dihydro-3-hydroxytabersonine N-methyltransferase
   16-Methoxy-2,3-dihydro-3-hydroxytabersonine + S-Adenosyl-L-methionine ⇌ S-Adenosyl-L-homocysteine + Deacetoxyvindoline + H+  (cytoplasm)
   Genes: WP_001954403.1 or HMPREF1451_RS08620

9. S-Adenosyl-L-methionine:5,7,4-trihydroxyflavone 4-O-methyltransferase
   S-Adenosyl-L-methionine + Apigenin ⇌ Acacetin + S-Adenosyl-L-homocysteine + H+  (cytoplasm)
   Genes: HMPREF1451_RS04925

10. (R)-mandelate:NAD+ 2-oxidoreductase
   NAD+ + (R)-Mandelate ⇌ Benzoylformate + H+ + NADH  (cytoplasm)
   Genes: HMPREF1451_RS05230 or WP_001954954.1

11. (R)-(+)-Citronellal:NAD+ Oxidoreductase
   H2O + NAD+ + (R)-(+)-Citronellal ⇌ Citronellate + 2 H+ + NADH  (cytoplasm)
   Genes: HMPREF1451_RS05230 or WP_001954954.1

12. (S)-(-)-Citronellal:NAD+ Oxidoreductase
   H2O + NAD+ + (S)-3,7-Dimethyloct-6-enal ⇌ Citronellate + 2 H+ + NADH  (cytoplasm)
   Genes: HMPREF1451_RS05230 or WP_001954954.1

Genes: HMPREF1451_RS03545, HMPREF1451_RS04615, WP_001954403.1, HMPREF1451_RS08620, HMPREF1451_RS05230, WP_001954954.1, HMPREF1451_RS04925

Subsystem: Flavonoid, isoflavonoid, and polyphenol metabolism